Valine, leucine and isoleucine degradation in Micromonospora maris AB-18-032
Subsystem of KBase model GCF_000204155.1, a genome-scale metabolic model of Micromonospora maris AB-18-032. It holds 25 reactions and 38 genes.
The model file names no subsystems; reactions are grouped by the subsystem or pathway that their identifiers have in BiGG, VMH, KEGG or MetaCyc, so a group may be only a fragment of its pathway.

1. (2S,3S)-3-hydroxy-2-methylbutanoyl-CoA:NAD+ oxidoreductase, EC 1.1.1.178, 1.1.1.35
   NAD + 2-methyl-3-hydroxy-butyryl-CoA ⇌ NADH + H+ + 2-Methylacetoacetyl-CoA  (cytosol)
   Genes: VAB18032_RS24525 and VAB18032_RS08165

2. acetyl-CoA:propanoyl-CoA 2-C-acetyltransferase, EC 2.3.1.16, 2.3.1.9
   Acetyl-CoA + Propionyl-CoA ⇌ CoA + 2-Methylacetoacetyl-CoA  (cytosol)
   Genes: VAB18032_RS24425 and VAB18032_RS08170 and VAB18032_RS04730 and VAB18032_RS28945 and VAB18032_RS00820 and VAB18032_RS02620

3. 2-methylpropanoyl-CoA:enzyme N6-(dihydrolipoyl)lysine S-(2-methylpropanoyl)transferase, EC 2.3.1.168
   Dihydrolipoamide + Isobutyryl-CoA ⇌ CoA + S-(2-Methylpropionyl)-dihydrolipoamide  (cytosol)
   Genes: VAB18032_RS22365 and VAB18032_RS18880

4. rxn07431, EC 1.2.4.4
   Lipoamide + 2-Methyl-1-hydroxypropyl-TPP ⇌ TPP + S-(2-Methylpropionyl)-dihydrolipoamide  (cytosol)
   Genes: VAB18032_RS18890 and VAB18032_RS18885 and VAB18032_RS22700 and VAB18032_RS13505

5. rxn07434, EC 1.2.4.4
   TPP + H+ + 3MOP → CO2 + 2-Methyl-1-hydroxybutyl-TPP  (cytosol)
   Genes: VAB18032_RS18890 and VAB18032_RS18885 and VAB18032_RS22700 and VAB18032_RS13505

6. rxn07435, EC 1.2.4.4
   Lipoamide + 2-Methyl-1-hydroxybutyl-TPP ⇌ TPP + S-(2-Methylbutanoyl)-dihydrolipoamide-E  (cytosol)
   Genes: VAB18032_RS18890 and VAB18032_RS22700 and VAB18032_RS18885 and VAB18032_RS13505

7. rxn07433, EC 1.2.4.4
   Lipoamide + 3-Methyl-1-hydroxybutyl-TPP ⇌ TPP + S-(3-Methylbutanoyl)-dihydrolipoamide-E  (cytosol)
   Genes: VAB18032_RS18890 and VAB18032_RS18885 and VAB18032_RS22700 and VAB18032_RS13505

8. rxn07430, EC 1.2.4.4
   TPP + H+ + 3-Methyl-2-oxobutanoate → CO2 + 2-Methyl-1-hydroxypropyl-TPP  (cytosol)
   Genes: VAB18032_RS18890 and VAB18032_RS18885 and VAB18032_RS22700 and VAB18032_RS13505

9. rxn07432, EC 1.2.4.4
   TPP + H+ + 4MOP → CO2 + 3-Methyl-1-hydroxybutyl-TPP  (cytosol)
   Genes: VAB18032_RS18890 and VAB18032_RS22700 and VAB18032_RS18885 and VAB18032_RS13505

10. 3-methylbutanoyl-CoA:enzyme N6-(dihydrolipoyl)lysine S-(3-methylbutanoyl)transferase, EC 2.3.1.168
   Dihydrolipoamide + Isovaleryl-CoA ⇌ CoA + S-(3-Methylbutanoyl)-dihydrolipoamide-E  (cytosol)
   Genes: VAB18032_RS22365 and VAB18032_RS18880

11. (S)-2-methylbutanoyl-CoA:enzyme N6-(dihydrolipoyl)lysine S-(2-methylbutanoyl)transferase, EC 2.3.1.168
   Dihydrolipoamide + 2-Methylbutyryl-CoA ⇌ CoA + S-(2-Methylbutanoyl)-dihydrolipoamide-E  (cytosol)
   Genes: VAB18032_RS22365 and VAB18032_RS18880

12. (S)-3-Hydroxy-3-methylglutaryl-CoA hydro-lyase (trans-3-methylglutaconyl-CoA-forming), EC 4.2.1.18
   HMG-CoA ⇌ H2O + 3-Methylglutaconyl-CoA  (cytosol)
   Genes: VAB18032_RS23375

13. 3-Methylcrotonoyl-CoA:carbon-dioxide ligase (ADP-forming), EC 6.4.1.4
   ATP + H2CO3 + Dimethylacryloyl-CoA ⇌ ADP + Phosphate + H+ + 3-Methylglutaconyl-CoA  (cytosol)
   Genes: (VAB18032_RS28005 and VAB18032_RS08960) or (VAB18032_RS00215 and VAB18032_RS28000 and VAB18032_RS00225)

14. L-Isoleucine:2-oxoglutarate aminotransferase, EC 2.6.1.42
   2-Oxoglutarate + L-Isoleucine ⇌ L-Glutamate + 3MOP  (cytosol)
   Genes: VAB18032_RS17215 and VAB18032_RS06685

15. L-Valine:2-oxoglutarate aminotransferase, EC 2.6.1.42, 2.6.1.6
   2-Oxoglutarate + L-Valine ⇌ L-Glutamate + 3-Methyl-2-oxobutanoate  (cytosol)
   Genes: VAB18032_RS17215 and VAB18032_RS06685

16. L-Leucine:2-oxoglutarate aminotransferase, EC 2.6.1.42, 2.6.1.6, 2.6.1.67
   2-Oxoglutarate + L-Leucine ⇌ L-Glutamate + 4MOP  (cytosol)
   Genes: VAB18032_RS17215 and VAB18032_RS06685

17. L-leucine:NAD+ oxidoreductase(deaminating), EC 1.4.1.9
   H2O + NAD + L-Leucine ⇌ NADH + NH3 + H+ + 4MOP  (cytosol)
   Genes: VAB18032_RS08155 and VAB18032_RS00900

18. L-Valine:NAD+ oxidoreductase(deaminating), EC 1.4.1.-, 1.4.1.23, 1.4.1.9
   H2O + NAD + L-Valine ⇌ NADH + NH3 + H+ + 3-Methyl-2-oxobutanoate  (cytosol)
   Genes: VAB18032_RS08155 and VAB18032_RS00900

19. (S)-3-Hydroxyisobutyryl-CoA hydro-lyase, EC 4.2.1.17
   H2O + Methacrylyl-CoA ⇌ (S)-3-Hydroxyisobutyryl-CoA  (cytosol)
   Genes: VAB18032_RS13020 and VAB18032_RS27475 and VAB18032_RS06445 and VAB18032_RS08165 and VAB18032_RS03535 and VAB18032_RS20985 and VAB18032_RS00935

20. (S)-3-Hydroxyisobutyryl-CoA hydrolase, EC 3.1.2.4
   H2O + (S)-3-Hydroxyisobutyryl-CoA → CoA + H+ + 3-Hydroxyisobutyrate  (cytosol)
   Genes: VAB18032_RS11085

21. (2S,3S)-3-Hydroxy-2-methylbutanoyl-CoA hydro-liase, EC 4.2.1.17
   2-methyl-3-hydroxy-butyryl-CoA ⇌ H2O + Tiglyl-CoA  (cytosol)
   Genes: VAB18032_RS13020 and VAB18032_RS27475 and VAB18032_RS06445 and VAB18032_RS08165 and VAB18032_RS03535 and VAB18032_RS20985 and VAB18032_RS00935

22. Methylmalonyl-CoA epimerase, EC 5.1.99.1
   L-methylmalonyl-CoA ⇌ D-methylmalonyl-CoA  (cytosol)
   Genes: VAB18032_RS24430

23. 3-Methylbutanoyl-CoA:(acceptor) 2,3-oxidoreductase, EC 1.3.8.4, 1.3.99.10, 1.3.99.3
   FADH2 + Dimethylacryloyl-CoA → FAD + H+ + Isovaleryl-CoA  (cytosol)
   Genes: VAB18032_RS00230 and VAB18032_RS28010

24. L-Alanine:3-oxopropanoate aminotransferase, EC 2.6.1.18
   L-Alanine + 3-Oxo-2-methylpropanoate ⇌ Pyruvate + L-3-Amino-isobutyrate  (cytosol)
   Genes: VAB18032_RS19890 and VAB18032_RS04970

25. (R)-Methylmalonyl-CoA CoA-carbonylmutase, EC 5.4.99.2
   L-methylmalonyl-CoA ⇌ Succinyl-CoA  (cytosol)
   Genes: VAB18032_RS24410 and VAB18032_RS04210